One subsystem of AGORA 1.03 Bordetella hinzii OH87 BAL007II, a genome-scale metabolic model of Bordetella hinzii OH87 BAL007II: 27 reactions and 31 genes.

reaction | equation | compartment | EC | gene rule | PMID
1-Pyrroline-4-hydroxy-2-carboxylate aminohydrolase (decyclizing) | 1-Pyrroline-4-hydroxy-2-carboxylate + H2O + H+ <-> 2,5-Dioxopentanoate + Ammonium | cytosol | - | g.240068.CDS.3092 | -
5-deoxyadenosine nuclosidase | 5-Deoxyadenosine + H2O -> 5-deoxyribose + Adenine | cytosol | - | - | -
N-acetylornithine carbamoyltransferase | N(2)-acetyl-L-ornithine + Carbamoyl phosphate -> N-Acetyl-L-citrulline + phosphate | cytosol | - | g.240068.CDS.1706 | -
Trans-aconitate methyltransferase | trans-Aconitate + S-Adenosyl-L-methionine -> E-3-carboxy-2-pentenedioate 6-methyl ester + S-Adenosyl-L-homocysteine | cytosol | 2.1.1.144 | g.240068.CDS.3257 | -
acetylornithine transaminase | N(2)-acetyl-L-ornithine + 2-Oxoglutarate <-> 2-acetamido-5-oxopentanoate + L-glutamate(1-) | cytosol | 2.6.1.11 | g.240068.CDS.4100 or g.240068.CDS.1678 | -
glutamate 5-kinase | ATP + L-glutamate(1-) -> ADP + L-Glutamate 5-phosphate | cytosol | 2.7.2.11 | g.240068.CDS.3069 | -
Glutamate-5-semialdehyde dehydrogenase, reversible | L-Glutamate 5-phosphate + H+ + NADPH <-> L-Glutamate 5-semialdehyde + NADP+ + phosphate | cytosol | - | g.240068.CDS.3290 | -
ornithine transacetylase | N(2)-acetyl-L-ornithine + L-glutamate(1-) <-> N-acetyl-L-glutamate(2-) + Ornithine | cytosol | 2.3.1.35 | g.240068.CDS.3882 | -
acetylglutamate kinase | N-acetyl-L-glutamate(2-) + ATP -> N-acetyl-L-gamma-glutamyl phosphate(3-) + ADP | cytosol | 2.7.2.8 | g.240068.CDS.3780 or g.240068.CDS.3780 | -
putative succinylornthine synthesis (hypothetical reaction) | Ornithine + Succinate -> H2O + N2-Succinyl-L-ornithine | cytosol | - | - | -
N-succinyl-L-ornithine transcarbamylase | Carbamoyl phosphate + N2-Succinyl-L-ornithine -> phosphate + N-succinyl-L-citrulline | cytosol | - | - | -
N-succinyl-L-citrulline desuccinylase (spontaneous) | H2O + N-succinyl-L-citrulline -> L-citrulline + H+ + Succinate | cytosol | - | - | -
ornithine cyclodeaminase | Ornithine -> Ammonium + L-proline | cytosol | 4.3.1.12 | g.240068.CDS.3639 or g.240068.CDS.1091 | -
L-ProlineNADP+ 5-oxidoreductase | NADP+ + L-proline <-> 1-Pyrroline-5-carboxylate + 2 H+ + NADPH | cytosol | - | g.240068.CDS.1471 | -
L-ProlineNAD+ 5-Oxidoreductase | NAD+ + L-proline -> 1-Pyrroline-5-carboxylate + 2 H+ + NADH | cytosol | 1.5.1.2, 1.5.99.8 | g.240068.CDS.1471 | -
Proline Dehydrogenase | FAD + L-proline -> 1-Pyrroline-5-carboxylate + FADH2 + H+ | cytosol | 1.5.-.-, 1.5.99.8 | g.240068.CDS.4519 | -
allophanate hydrolase | Allophanate + H2O + 3 H+ -> 2 CO2 + 2 Ammonium | cytosol | 3.5.1.54 | g.240068.CDS.102 or (g.240068.CDS.3441 and g.240068.CDS.3016) | -
arginine decarboxylase | L-argininium(1+) + H+ -> agmatinium(2+) + CO2 | cytosol | 4.1.1.19 | g.240068.CDS.3076 | -
agmatinase | agmatinium(2+) + H2O -> Putrescine + Urea | cytosol | 3.5.3.11 | g.240068.CDS.1851 or g.240068.CDS.1686 | -
L-Erythro-4-Hydroxyglutamate:2-Oxoglutarate Aminotransferase | 2-Oxoglutarate + erythro-4-hydroxy-L-glutamate(1-) -> 4-hydroxy-2-oxoglutarate(2-) + L-glutamate(1-) | cytosol | 2.6.1.23 | g.240068.CDS.46 or g.240068.CDS.3507 or g.240068.CDS.4286 or g.240068.CDS.1424 or g.240068.CDS.3147 or g.240068.CDS.1746 or g.240068.CDS.4535 or g.240068.CDS.1533 | -
2-dehydro-3-deoxy-phosphogluconate aldolase | 4-hydroxy-2-oxoglutarate(2-) <-> glyoxylate + pyruvate | cytosol | 4.1.3.16, 4.1.3.42 | (g.240068.CDS.2683 and g.240068.CDS.2683) or g.240068.CDS.2683 | -
gamma-glutamyl-gamma aminobutyric acid dehydrogenase | gamma-glutamyl-gamma-butyraldehyde + H2O + NADP+ <-> gamma-glutamyl-gamma aminobutyric acid + 2 H+ + NADPH | cytosol | 1.2.1.- | g.240068.CDS.1018 | -
Gamma-glutamyl-gamma aminobutyric acid dehydrogenase, NAD | gamma-glutamyl-gamma-butyraldehyde + H2O + NAD+ <-> gamma-glutamyl-gamma aminobutyric acid + 2 H+ + NADH | cytosol | - | g.240068.CDS.1018 | -
methylthioadenosine nucleosidase | 5-Methylthioadenosine + H2O -> 5-Methylthio-D-ribose + Adenine | cytosol | 3.2.2.16, 3.2.2.9 | g.240068.CDS.2499 and g.240068.CDS.2499 | -
Proline dehydrogenase (trans-4-Hydroxy-L-proline) | trans-4-hydroxy-L-proline + FAD <-> L-1-Pyrroline-3-hydroxy-5-carboxylate + FADH2 + H+ | cytosol | - | g.240068.CDS.4519 | -
Spermidine acetyltransferase | Acetyl-CoA + Spermidine -> N(1)-acetylspermidinium(2+) + CoA + H+ | cytosol | 2.3.1.57 | g.240068.CDS.4210 | -
Spermidine acetyltransferase (N8) | Acetyl-CoA + Spermidine -> CoA + H+ + N(8)-acetylspermidinium(2+) | cytosol | 2.3.1.57, 2.6.1.29 | g.240068.CDS.4210 | -

Genes: g.240068.CDS.3092, g.240068.CDS.3780, g.240068.CDS.1706, g.240068.CDS.3257, g.240068.CDS.4100, g.240068.CDS.1678, g.240068.CDS.1851, g.240068.CDS.1686, g.240068.CDS.102, g.240068.CDS.3441, g.240068.CDS.3016, g.240068.CDS.3076, g.240068.CDS.2683, g.240068.CDS.46, g.240068.CDS.3507, g.240068.CDS.4286, g.240068.CDS.1424, g.240068.CDS.3147, g.240068.CDS.1746, g.240068.CDS.4535, g.240068.CDS.1533, g.240068.CDS.3290, g.240068.CDS.1018, g.240068.CDS.3069, g.240068.CDS.2499, g.240068.CDS.3639, g.240068.CDS.1091, g.240068.CDS.3882, g.240068.CDS.1471, g.240068.CDS.4519, g.240068.CDS.4210

Subsystem: Arginine and proline metabolism